A KEGG organism pathway
Organism: Pseudodesulfovibrio mercurii (Prokaryotes > Bacteria > Thermodesulfobacteriota > Pseudodesulfovibrio)
The steps and any description are KEGG's general ones. This genome's genes are matched to them by orthology.
Only part of this genome's gene assignments is listed here. (part 2 of 6)

Reaction sequence 16:
(5) Adenylated molybdopterin <=> Molybdoenzyme molybdenum cofactor. Adenylated molybdopterin + Molybdate <=> Molybdoenzyme molybdenum cofactor + AMP + H2O (R09735, EC 2.10.1.1). Catalysed by molybdopterin molybdotransferase: DND132_1106, DND132_1478, DND132_2074.

Reaction sequence 17:
(1) IMP <=> N6-(1,2-Dicarboxyethyl)-AMP. GTP + IMP + L-Aspartate <=> GDP + Orthophosphate + N6-(1,2-Dicarboxyethyl)-AMP (R01135, EC 6.3.4.4). Catalysed by adenylosuccinate synthase: DND132_1071.
(2) N6-(1,2-Dicarboxyethyl)-AMP <=> AMP. N6-(1,2-Dicarboxyethyl)-AMP <=> Fumarate + AMP (R01083, EC 4.3.2.2). Catalysed by adenylosuccinate lyase: DND132_2983.
(3) AMP <=> ADP. ATP + AMP <=> 2 ADP (R00127, EC 2.7.4.3). Catalysed by adenylate kinase: DND132_0478.
(4) ADP <=> ATP. ATP + NDP <=> ADP + Nucleoside triphosphate (R00331, EC 2.7.4.6). Catalysed by nucleoside-diphosphate kinase: DND132_0503.

Reaction sequence 18:
(1) D-Ribulose 5-phosphate <=> D-Arabinose 5-phosphate. D-Arabinose 5-phosphate <=> D-Ribulose 5-phosphate (R01530, EC 5.3.1.13). Catalysed by arabinose-5-phosphate isomerase: DND132_0934.
(2) D-Arabinose 5-phosphate <=> 3-Deoxy-D-manno-octulosonate 8-phosphate. 3-Deoxy-D-manno-octulosonate 8-phosphate + Orthophosphate <=> Phosphoenolpyruvate + D-Arabinose 5-phosphate + H2O (R03254, EC 2.5.1.55). Catalysed by 2-dehydro-3-deoxyphosphooctonate aldolase (KDO 8-P synthase): DND132_0546.
(3) 3-Deoxy-D-manno-octulosonate 8-phosphate <=> 3-Deoxy-D-manno-octulosonate. 3-Deoxy-D-manno-octulosonate 8-phosphate + H2O <=> 3-Deoxy-D-manno-octulosonate + Orthophosphate (R03350, EC 3.1.3.45). Catalysed by 3-deoxy-D-manno-octulosonate 8-phosphate phosphatase (KDO 8-P phosphatase): DND132_0545.
(4) 3-Deoxy-D-manno-octulosonate <=> CMP-3-deoxy-D-manno-octulosonate. CTP + 3-Deoxy-D-manno-octulosonate <=> Diphosphate + CMP-3-deoxy-D-manno-octulosonate (R03351, EC 2.7.7.38). Catalysed by 3-deoxy-manno-octulosonate cytidylyltransferase (CMP-KDO synthetase): DND132_3377.

Reaction sequence 19:
(1) Glycine + Lipoylprotein <=> [Protein]-S8-aminomethyldihydrolipoyllysine + CO2 (R03425, EC 1.4.4.2). Catalysed by glycine cleavage system P protein (glycine dehydrogenase) subunit 1: DND132_0029; glycine cleavage system P protein (glycine dehydrogenase) subunit 2: DND132_0028.
(2) [Protein]-S8-aminomethyldihydrolipoyllysine + Tetrahydrofolate <=> Dihydrolipoylprotein + 5,10-Methylenetetrahydrofolate + Ammonia (R04125, EC 2.1.2.10). Catalysed by glycine cleavage system T protein (aminomethyltransferase): DND132_0442.
(3) Dihydrolipoylprotein <=> Lipoylprotein. Dihydrolipoylprotein + NAD+ <=> Lipoylprotein + NADH + H+ (R03815, EC 1.8.1.4). Catalysed by dihydrolipoyl dehydrogenase: DND132_0027.
(4) From the substrate of step 2: Glycine + Tetrahydrofolate <=> Ammonia + 5,10-Methylenetetrahydrofolate. Glycine + Tetrahydrofolate + NAD+ <=> 5,10-Methylenetetrahydrofolate + Ammonia + CO2 + NADH + H+ (R01221, EC 1.4.1.27). Catalysed by glycine cleavage system P protein (glycine dehydrogenase) subunit 1: DND132_0029; glycine cleavage system P protein (glycine dehydrogenase) subunit 2: DND132_0028; dihydrolipoyl dehydrogenase: DND132_0027; glycine cleavage system T protein (aminomethyltransferase): DND132_0442; glycine cleavage system H protein: DND132_0030.

Reaction sequence 20:
(1) D-Galactose <=> alpha-D-Galactose (R10619, EC 5.1.3.3). Catalysed by aldose 1-epimerase: DND132_2939.
(2) alpha-D-Galactose <=> alpha-D-Galactose 1-phosphate. ATP + alpha-D-Galactose <=> ADP + alpha-D-Galactose 1-phosphate (R01092, EC 2.7.1.6). Catalysed by galactokinase: DND132_2937.
(3) alpha-D-Galactose 1-phosphate + UDP-glucose <=> UDP-alpha-D-galactose + D-Glucose 1-phosphate. UDP-glucose + alpha-D-Galactose 1-phosphate <=> D-Glucose 1-phosphate + UDP-alpha-D-galactose (R00955, EC 2.7.7.12). Catalysed by UDPglucose--hexose-1-phosphate uridylyltransferase: DND132_2936.
(4) UDP-alpha-D-galactose <=> UDP-glucose. UDP-glucose <=> UDP-alpha-D-galactose (R00291, EC 5.1.3.2). Catalysed by UDP-glucose 4-epimerase: DND132_1184.

Reaction sequence 21:
(1) 3-Methyl-2-oxobutanoic acid + Acetyl-CoA <=> alpha-Isopropylmalate. alpha-Isopropylmalate + CoA <=> Acetyl-CoA + 3-Methyl-2-oxobutanoic acid + H2O (R01213, EC 2.3.3.13). Catalysed by 2-isopropylmalate synthase: DND132_0352, DND132_0725.
(2) alpha-Isopropylmalate => (2R,3S)-3-Isopropylmalate. alpha-Isopropylmalate <=> 2-Isopropylmaleate + H2O (R03968, EC 4.2.1.33). Catalysed by 3-isopropylmalate/(R)-2-methylmalate dehydratase large subunit: DND132_0724; 3-isopropylmalate/(R)-2-methylmalate dehydratase small subunit: DND132_0723. Then: (2R,3S)-3-Isopropylmalate <=> 2-Isopropylmaleate + H2O (R04001, EC 4.2.1.33). Catalysed by 3-isopropylmalate/(R)-2-methylmalate dehydratase large subunit: DND132_0724; 3-isopropylmalate/(R)-2-methylmalate dehydratase small subunit: DND132_0723.
(3) (2R,3S)-3-Isopropylmalate <=> 4-Methyl-2-oxopentanoate. (2R,3S)-3-Isopropylmalate + NAD+ <=> (2S)-2-Isopropyl-3-oxosuccinate + NADH + H+ (R04426, EC 1.1.1.85). Catalysed by 3-isopropylmalate dehydrogenase: DND132_0722. Then: 4-Methyl-2-oxopentanoate + CO2 <=> (2S)-2-Isopropyl-3-oxosuccinate (R01652). Non-enzymatic.

Reaction sequence 22 (genes listed for only part of it):
(1) Pyruvate + Thiamin diphosphate => 2-(alpha-Hydroxyethyl)thiamine diphosphate. Pyruvate + Thiamin diphosphate <=> 2-(alpha-Hydroxyethyl)thiamine diphosphate + CO2 (R00014, EC 2.2.1.6). Catalysed by acetolactate synthase I/II/III large subunit: DND132_0315, DND132_0400, DND132_3247; acetolactate synthase I/III small subunit: DND132_0316, DND132_0401, DND132_2123.
(2) 2-(alpha-Hydroxyethyl)thiamine diphosphate + Enzyme N6-(lipoyl)lysine => [Dihydrolipoyllysine-residue acetyltransferase] S-acetyldihydrolipoyllysine + Thiamin diphosphate. Reaction R03270.
(3) [Dihydrolipoyllysine-residue acetyltransferase] S-acetyldihydrolipoyllysine => Acetyl-CoA + Enzyme N6-(dihydrolipoyl)lysine. Acetyl-CoA + Enzyme N6-(dihydrolipoyl)lysine <=> CoA + [Dihydrolipoyllysine-residue acetyltransferase] S-acetyldihydrolipoyllysine (R02569, EC 2.3.1.12). Catalysed by pyruvate dehydrogenase E2 component (dihydrolipoyllysine-residue acetyltransferase): DND132_3103.
  Alternative to steps 1-3: Pyruvate <=> Acetyl-CoA. Pyruvate + CoA + NAD+ <=> Acetyl-CoA + CO2 + NADH + H+ (R00209, EC 1.2.1.104). Catalysed by dihydrolipoyl dehydrogenase: DND132_0027; pyruvate dehydrogenase E2 component (dihydrolipoyllysine-residue acetyltransferase): DND132_3103. Alternatively: 2 Reduced ferredoxin + Acetyl-CoA + CO2 + 2 H+ <=> 2 Oxidized ferredoxin + Pyruvate + CoA (R01196, EC 1.2.7.1, 1.2.7.11). Catalysed by 2-oxoglutarate/2-oxoacid ferredoxin oxidoreductase subunit alpha: DND132_0124, DND132_0574, DND132_1249, DND132_2278; 2-oxoglutarate/2-oxoacid ferredoxin oxidoreductase subunit beta: DND132_0125, DND132_0573, DND132_1250, DND132_2279; pyruvate-ferredoxin/flavodoxin oxidoreductase: DND132_0633, DND132_0992, DND132_2866. Alternatively: Pyruvate + CoA + Oxidized flavodoxin <=> Acetyl-CoA + CO2 + Reduced flavodoxin (R10866, EC 1.2.8.1). Catalysed by pyruvate-ferredoxin/flavodoxin oxidoreductase: DND132_0633, DND132_0992, DND132_2866.
(4) Enzyme N6-(dihydrolipoyl)lysine <=> Enzyme N6-(lipoyl)lysine. Enzyme N6-(dihydrolipoyl)lysine + NAD+ <=> Enzyme N6-(lipoyl)lysine + NADH + H+ (R07618, EC 1.8.1.4). Catalysed by dihydrolipoyl dehydrogenase: DND132_0027.

Reaction sequence 23:
(1) D-Glucose 1-phosphate <=> dTDP-glucose. dTTP + D-Glucose 1-phosphate <=> Diphosphate + dTDP-glucose (R02328, EC 2.7.7.24). Catalysed by glucose-1-phosphate thymidylyltransferase: DND132_0744.
(2) dTDP-glucose <=> dTDP-4-oxo-6-deoxy-D-glucose. dTDP-glucose <=> dTDP-4-oxo-6-deoxy-D-glucose + H2O (R06513, EC 4.2.1.46). Catalysed by dTDP-glucose 4,6-dehydratase: DND132_0710.
(3) dTDP-4-oxo-6-deoxy-D-glucose <=> dTDP-4-dehydro-beta-L-rhamnose (R06514, EC 5.1.3.13). Catalysed by dTDP-4-dehydrorhamnose 3,5-epimerase: DND132_0111.
(4) dTDP-4-dehydro-beta-L-rhamnose <=> dTDP-L-rhamnose. dTDP-L-rhamnose + NADP+ <=> dTDP-4-dehydro-beta-L-rhamnose + NADPH + H+ (R02777, EC 1.1.1.133). Catalysed by dTDP-4-dehydrorhamnose reductase: DND132_0711.

Reaction sequence 24:
(1) Octanoyl-[acp] <=> [Lipoyl-carrier protein E2]-N6-octanoyl-L-lysine. Octanoyl-[acp] + Lipoyl-carrier protein E2 <=> [Lipoyl-carrier protein E2]-N6-octanoyl-L-lysine + Acyl-carrier protein (R12427, EC 2.3.1.181). Catalysed by lipoyl(octanoyl) transferase: DND132_3357.
(2) [Lipoyl-carrier protein E2]-N6-octanoyl-L-lysine <=> Enzyme N6-(dihydrolipoyl)lysine. [Lipoyl-carrier protein E2]-N6-octanoyl-L-lysine + [Fe-S] cluster scaffold protein carrying a [4Fe-4S]2+ cluster + 2 S-Adenosyl-L-methionine + 2 Reduced [2Fe-2S] ferredoxin + 8 H+ <=> Enzyme N6-(dihydrolipoyl)lysine + [Fe-S] cluster scaffold protein + 2 Hydrogen sulfide + 4 Fe2+ + 2 L-Methionine + 2 5'-Deoxyadenosine + 2 Oxidized [2Fe-2S] ferredoxin (R12423, EC 2.8.1.8). Catalysed by lipoyl synthase: DND132_3356.
(3) From the substrate of step 1: Octanoyl-[acp] <=> [Glycine cleavage system H]-N6-octanoyl-L-lysine. Octanoyl-[acp] + Glycine cleavage system H <=> [Glycine cleavage system H]-N6-octanoyl-L-lysine + Acyl-carrier protein (R12428, EC 2.3.1.181). Catalysed by lipoyl(octanoyl) transferase: DND132_3357.
(4) [Glycine cleavage system H]-N6-octanoyl-L-lysine <=> Dihydrolipoylprotein. [Glycine cleavage system H]-N6-octanoyl-L-lysine + [Fe-S] cluster scaffold protein carrying a [4Fe-4S]2+ cluster + 2 S-Adenosyl-L-methionine + 2 Reduced [2Fe-2S] ferredoxin + 8 H+ <=> Dihydrolipoylprotein + [Fe-S] cluster scaffold protein + 2 Hydrogen sulfide + 4 Fe2+ + 2 L-Methionine + 2 5'-Deoxyadenosine + 2 Oxidized [2Fe-2S] ferredoxin (R12424, EC 2.8.1.8). Catalysed by lipoyl synthase: DND132_3356.

Reaction sequence 25:
(1) L-Ornithine <=> L-Glutamate 5-semialdehyde. L-Ornithine + 2-Oxoglutarate <=> L-Glutamate 5-semialdehyde + L-Glutamate (R00667, EC 2.6.1.13). Catalysed by ornithine--oxo-acid transaminase: DND132_2503.
(2) L-Glutamate 5-semialdehyde <=> (S)-1-Pyrroline-5-carboxylate. L-Glutamate 5-semialdehyde <=> (S)-1-Pyrroline-5-carboxylate + H2O (R03314). Non-enzymatic.
(3) (S)-1-Pyrroline-5-carboxylate <=> L-Proline. L-Proline + NAD+ <=> (S)-1-Pyrroline-5-carboxylate + NADH + H+ (R01248, EC 1.5.1.2). Catalysed by pyrroline-5-carboxylate reductase: DND132_0504, DND132_1259. Alternatively: L-Proline + NADP+ <=> (S)-1-Pyrroline-5-carboxylate + NADPH + H+ (R01251, EC 1.5.1.2). Catalysed by pyrroline-5-carboxylate reductase: DND132_0504, DND132_1259.
(4) L-Proline <=> (S)-1-Pyrroline-5-carboxylate. L-Proline + Quinone <=> (S)-1-Pyrroline-5-carboxylate + Hydroquinone (R01253, EC 1.5.5.2). Catalysed by proline dehydrogenase: DND132_2748; RHH-type transcriptional regulator, proline utilization regulon repressor / proline dehydrogenase / delta 1-pyrroline-5-carboxylate dehydrogenase: DND132_3442.

Reaction sequence 26:
(1) 5-(2-Hydroxyethyl)-4-methylthiazole <=> 4-Methyl-5-(2-phosphooxyethyl)thiazole. ATP + 5-(2-Hydroxyethyl)-4-methylthiazole <=> ADP + 4-Methyl-5-(2-phosphooxyethyl)thiazole (R04448, EC 2.7.1.50). Catalysed by hydroxyethylthiazole kinase: DND132_0635.
(2) New starting compound: 4-Amino-5-hydroxymethyl-2-methylpyrimidine <=> 4-Amino-2-methyl-5-(phosphooxymethyl)pyrimidine. ATP + 4-Amino-5-hydroxymethyl-2-methylpyrimidine <=> ADP + 4-Amino-2-methyl-5-(phosphooxymethyl)pyrimidine (R03471, EC 2.7.1.49). Catalysed by hydroxymethylpyrimidine kinase / phosphomethylpyrimidine kinase / thiamine-phosphate diphosphorylase: DND132_0246.
(3) 4-Amino-2-methyl-5-(phosphooxymethyl)pyrimidine <=> 4-Amino-5-hydroxymethyl-2-methylpyrimidine diphosphate. ATP + 4-Amino-2-methyl-5-(phosphooxymethyl)pyrimidine <=> ADP + 4-Amino-5-hydroxymethyl-2-methylpyrimidine diphosphate (R04509, EC 2.7.4.7). Catalysed by hydroxymethylpyrimidine kinase / phosphomethylpyrimidine kinase / thiamine-phosphate diphosphorylase: DND132_0246.
(4) 4-Amino-5-hydroxymethyl-2-methylpyrimidine diphosphate + 4-Methyl-5-(2-phosphooxyethyl)thiazole <=> Thiamin monophosphate. 4-Amino-5-hydroxymethyl-2-methylpyrimidine diphosphate + 4-Methyl-5-(2-phosphooxyethyl)thiazole <=> Diphosphate + Thiamin monophosphate (R03223, EC 2.5.1.3). Catalysed by thiamine-phosphate pyrophosphorylase: DND132_0636, DND132_0864; hydroxymethylpyrimidine kinase / phosphomethylpyrimidine kinase / thiamine-phosphate diphosphorylase: DND132_0246.

Reaction sequence 27:
(1) Dimethylallyl diphosphate + Isopentenyl diphosphate <=> Geranyl diphosphate. Dimethylallyl diphosphate + Isopentenyl diphosphate <=> Diphosphate + Geranyl diphosphate (R01658, EC 2.5.1.1). Catalysed by geranylgeranyl diphosphate synthase, type II: DND132_3009.
(2) Geranyl diphosphate + Isopentenyl diphosphate <=> trans,trans-Farnesyl diphosphate. Geranyl diphosphate + Isopentenyl diphosphate <=> Diphosphate + trans,trans-Farnesyl diphosphate (R02003, EC 2.5.1.10). Catalysed by geranylgeranyl diphosphate synthase, type II: DND132_3009.
(3) trans,trans-Farnesyl diphosphate + Isopentenyl diphosphate <=> Geranylgeranyl diphosphate. trans,trans-Farnesyl diphosphate + Isopentenyl diphosphate <=> Diphosphate + Geranylgeranyl diphosphate (R02061, EC 2.5.1.29). Catalysed by geranylgeranyl diphosphate synthase, type II: DND132_3009.

Reaction sequence 28:
(1) L-Glutamate <=> L-Glutamyl 5-phosphate. ATP + L-Glutamate <=> ADP + L-Glutamyl 5-phosphate (R00239, EC 2.7.2.11). Catalysed by glutamate 5-kinase: DND132_1469.
(2) L-Glutamyl 5-phosphate <=> L-Glutamate 5-semialdehyde. L-Glutamate 5-semialdehyde + Orthophosphate + NADP+ <=> L-Glutamyl 5-phosphate + NADPH + H+ (R03313, EC 1.2.1.41). Catalysed by glutamate-5-semialdehyde dehydrogenase: DND132_3298.
(3) L-Glutamate 5-semialdehyde <=> (S)-1-Pyrroline-5-carboxylate. L-Glutamate 5-semialdehyde <=> (S)-1-Pyrroline-5-carboxylate + H2O (R03314). Non-enzymatic.
(4) (S)-1-Pyrroline-5-carboxylate <=> L-Proline. Reaction R01251 (DND132_0504, DND132_1259), as in step 3 of reaction sequence 25.

Reaction sequence 29:
(1) alpha-D-Glucose <=> alpha-D-Glucose 6-phosphate. Reaction R01786 (DND132_0596), as in step 1 of reaction sequence 3.
(2) alpha-D-Glucose 6-phosphate <=> D-Glucose 1-phosphate. D-Glucose 1-phosphate <=> alpha-D-Glucose 6-phosphate (R00959, EC 5.4.2.2). Catalysed by phosphomannomutase / phosphoglucomutase: DND132_1316.
(3) D-Glucose 1-phosphate <=> UDP-glucose. UTP + D-Glucose 1-phosphate <=> Diphosphate + UDP-glucose (R00289, EC 2.7.7.9). Catalysed by UTP--glucose-1-phosphate uridylyltransferase: DND132_0874.

Reaction sequence 30:
(1) Phosphatidate <=> CDP-diacylglycerol. CTP + Phosphatidate <=> Diphosphate + CDP-diacylglycerol (R01799, EC 2.7.7.41). Catalysed by phosphatidate cytidylyltransferase: DND132_0007.
(2) CDP-diacylglycerol <=> Phosphatidylserine. CDP-diacylglycerol + L-Serine <=> CMP + Phosphatidylserine (R01800, EC 2.7.8.8). Catalysed by CDP-diacylglycerol---serine O-phosphatidyltransferase: DND132_0726.
(3) Phosphatidylserine <=> Phosphatidylethanolamine. Phosphatidylserine <=> Phosphatidylethanolamine + CO2 (R02055, EC 4.1.1.65). Catalysed by phosphatidylserine decarboxylase: DND132_0727.

Reaction sequence 31:
(1) Carbamoyl phosphate + L-Ornithine <=> L-Citrulline. Carbamoyl phosphate + L-Ornithine <=> Orthophosphate + L-Citrulline (R01398, EC 2.1.3.3). Catalysed by ornithine carbamoyltransferase: DND132_0882.
(2) L-Citrulline + L-Aspartate <=> N-(L-Arginino)succinate. ATP + L-Citrulline + L-Aspartate <=> AMP + Diphosphate + N-(L-Arginino)succinate (R01954, EC 6.3.4.5). Catalysed by argininosuccinate synthase: DND132_0881.
(3) N-(L-Arginino)succinate <=> L-Arginine + Fumarate. N-(L-Arginino)succinate <=> Fumarate + L-Arginine (R01086, EC 4.3.2.1). Catalysed by argininosuccinate lyase: DND132_0880.

Reaction sequence 32:
(1) D-Fructose 6-phosphate <=> D-Mannose 6-phosphate. D-Mannose 6-phosphate <=> D-Fructose 6-phosphate (R00772, EC 5.3.1.8). Catalysed by mannose-1-phosphate guanylyltransferase / mannose-6-phosphate isomerase: DND132_0112.
(2) D-Mannose 6-phosphate <=> D-Mannose 1-phosphate (R01818, EC 5.4.2.8). Catalysed by phosphomannomutase / phosphoglucomutase: DND132_1316.
(3) D-Mannose 1-phosphate <=> GDP-mannose. GTP + D-Mannose 1-phosphate <=> Diphosphate + GDP-mannose (R00885, EC 2.7.7.13). Catalysed by mannose-1-phosphate guanylyltransferase / mannose-6-phosphate isomerase: DND132_0112.

Reaction sequence 33:
(1) L-Serine <=> O-Acetyl-L-serine. L-Serine + Acetyl-CoA <=> O-Acetyl-L-serine + CoA (R00586, EC 2.3.1.30). Catalysed by serine O-acetyltransferase: DND132_0390.
(2) O-Acetyl-L-serine + Hydrogen sulfide <=> L-Cysteine. O-Acetyl-L-serine + Hydrogen sulfide <=> L-Cysteine + Acetate (R00897, EC 2.5.1.47). Catalysed by cysteine synthase: DND132_0391, DND132_1351.

Reaction sequence 34:
(1) Acetyl-CoA <=> Acetyl phosphate. Acetyl-CoA + Orthophosphate <=> CoA + Acetyl phosphate (R00230, EC 2.3.1.8). Catalysed by phosphate acetyltransferase: DND132_0996, DND132_2867.
(2) Acetyl phosphate <=> Acetate. ATP + Acetate <=> ADP + Acetyl phosphate (R00315, EC 2.7.2.1). Catalysed by acetate kinase: DND132_0997.

Reaction sequence 35 (genes listed for only part of it):
(1) Siroheme <=> 12,18-Didecarboxysiroheme. Siroheme <=> 12,18-Didecarboxysiroheme + 2 CO2 (R12000, EC 4.1.1.111). Catalysed by siroheme decarboxylase: DND132_2674, DND132_3454.
(2) 12,18-Didecarboxysiroheme <=> Fe-coproporphyrin III. Reaction R12001.
(3) Fe-coproporphyrin III <=> Heme. Fe-coproporphyrin III + 2 S-Adenosyl-L-methionine <=> Heme + 2 CO2 + 2 5'-Deoxyadenosine + 2 L-Methionine (R12002, EC 1.3.98.6). Catalysed by AdoMet-dependent heme synthase: DND132_3455.

Reaction sequence 36:
(1) UDP-glucose <=> UDP-glucuronate. UDP-glucose + H2O + 2 NAD+ <=> UDP-glucuronate + 2 NADH + 2 H+ (R00286, EC 1.1.1.22). Catalysed by UDPglucose 6-dehydrogenase: DND132_0359.
(2) UDP-glucuronate <=> UDP-D-galacturonate (R01385, EC 5.1.3.6). Catalysed by UDP-glucuronate 4-epimerase: DND132_2271.

Reaction sequence 37 (genes listed for only part of it):
(1) Acetyl-CoA + Oxaloacetate <=> Citrate. Reaction R00351 (DND132_1157), as in step 1 of reaction sequence 6.
(2) Citrate <=> Isocitrate. Reaction R01325 (DND132_2635), as in step 2 of reaction sequence 6. Then: Reaction R01900 (DND132_2635), as in step 2 of reaction sequence 6. Alternatively: Reaction R01324 (DND132_2635), as in step 2 of reaction sequence 6.
(3) Isocitrate <=> 2-Oxoglutarate. Reaction R01899 (DND132_3248), as in step 3 of reaction sequence 6. Then: Reaction R00268 (DND132_3248), as in step 3 of reaction sequence 6. Alternatively: Reaction R00267 (DND132_3248), as in step 3 of reaction sequence 6.
(4) 2-Oxoglutarate + Enzyme N6-(lipoyl)lysine => [Dihydrolipoyllysine-residue succinyltransferase] S-succinyldihydrolipoyllysine. Reaction R00621 then R03316 or R01700.
(5) [Dihydrolipoyllysine-residue succinyltransferase] S-succinyldihydrolipoyllysine => Succinyl-CoA + Enzyme N6-(dihydrolipoyl)lysine. Reaction R02570.
(6) Enzyme N6-(dihydrolipoyl)lysine <=> Enzyme N6-(lipoyl)lysine. Reaction R07618 (DND132_0027), as in step 4 of reaction sequence 22.
  Alternative to steps 4-5: 2-Oxoglutarate <=> Succinyl-CoA. 2 Reduced ferredoxin + Succinyl-CoA + CO2 + 2 H+ <=> 2 Oxidized ferredoxin + 2-Oxoglutarate + CoA (R01197, EC 1.2.7.11, 1.2.7.3). Catalysed by 2-oxoglutarate/2-oxoacid ferredoxin oxidoreductase subunit alpha: DND132_0124, DND132_0574, DND132_1249, DND132_2278; 2-oxoglutarate/2-oxoacid ferredoxin oxidoreductase subunit beta: DND132_0125, DND132_0573, DND132_1250, DND132_2279; 2-oxoglutarate ferredoxin oxidoreductase subunit delta: DND132_0123, DND132_1252, DND132_2277; 2-oxoglutarate ferredoxin oxidoreductase subunit gamma: DND132_0126, DND132_1251, DND132_2280.
(7) Succinyl-CoA <=> Succinate. ATP + Succinate + CoA <=> ADP + Orthophosphate + Succinyl-CoA (R00405, EC 6.2.1.5). Catalysed by succinyl-CoA synthetase alpha subunit: DND132_0410.
(8) Succinate <=> Fumarate. Quinone + Succinate <=> Hydroquinone + Fumarate (R02164, EC 1.3.5.1). Catalysed by succinate dehydrogenase flavoprotein subunit: DND132_0817, DND132_2880; succinate dehydrogenase iron-sulfur subunit: DND132_0816, DND132_2879; succinate dehydrogenase subunit C: DND132_0818, DND132_2881.
(9) Fumarate <=> (S)-Malate. (S)-Malate <=> Fumarate + H2O (R01082, EC 4.2.1.2). Catalysed by fumarate hydratase subunit alpha: DND132_0815, DND132_2878; fumarate hydratase subunit beta: DND132_0814, DND132_2877; fumarate hydratase, class II: DND132_2168.
(10) (S)-Malate <=> Oxaloacetate. Reaction R00342 or R00361.

Reaction sequence 38 (genes listed for only part of it):
(1) Uroporphyrinogen III <=> Precorrin 2. 2 S-Adenosyl-L-methionine + Uroporphyrinogen III <=> 2 S-Adenosyl-L-homocysteine + Precorrin 2 (R03194, EC 2.1.1.107). Catalysed by uroporphyrinogen III methyltransferase / synthase: DND132_2048.
(2) Precorrin 2 <=> Sirohydrochlorin. Precorrin 2 + NAD+ <=> Sirohydrochlorin + NADH + H+ (R03947, EC 1.3.1.76). Catalysed by precorrin-2 dehydrogenase: DND132_0473.
(3) Sirohydrochlorin <=> Cobalt-sirohydrochlorin. Sirohydrochlorin + Cobalt ion <=> Cobalt-sirohydrochlorin + 2 H+ (R05807, EC 4.99.1.3). Catalysed by sirohydrochlorin cobaltochelatase: DND132_3361, DND132_3366.
(4) Cobalt-sirohydrochlorin <=> Cobalt-factor III. Cobalt-sirohydrochlorin + S-Adenosyl-L-methionine <=> Cobalt-factor III + S-Adenosyl-L-homocysteine (R05808, EC 2.1.1.151). Catalysed by precorrin-2/cobalt-factor-2 C20-methyltransferase: DND132_3362.
(5) Cobalt-factor III <=> Cobalt-precorrin 4. S-Adenosyl-L-methionine + Cobalt-factor III + Reduced acceptor <=> S-Adenosyl-L-homocysteine + Cobalt-precorrin 4 + Acceptor (R11580, EC 2.1.1.272). Catalysed by precorrin-3B C17-methyltransferase / cobalt-factor III methyltransferase: DND132_2677.
(6) Cobalt-precorrin 4 <=> Cobalt-precorrin 5A. Cobalt-precorrin 4 + S-Adenosyl-L-methionine <=> Cobalt-precorrin 5A + S-Adenosyl-L-homocysteine (R05810, EC 2.1.1.271). Catalysed by precorrin-4/cobalt-precorrin-4 C11-methyltransferase: DND132_2043.
(7) Cobalt-precorrin 5A <=> Cobalt-precorrin 5B. Cobalt-precorrin 5A + H2O <=> Cobalt-precorrin 5B + Acetaldehyde (R07772, EC 3.7.1.12). Catalysed by cobalt-precorrin 5A hydrolase: DND132_2676.
(8) Cobalt-precorrin 5B <=> Cobalt-precorrin 6. Cobalt-precorrin 5B + S-Adenosyl-L-methionine <=> Cobalt-precorrin 6 + S-Adenosyl-L-homocysteine (R07773, EC 2.1.1.195). Catalysed by cobalt-precorrin-5B (C1)-methyltransferase: DND132_2670.
(9) Cobalt-precorrin 6 <=> Cobalt-dihydro-precorrin 6. Reaction R05812.
(10) Cobalt-dihydro-precorrin 6 <=> Cobalt-precorrin 7. Cobalt-dihydro-precorrin 6 + S-Adenosyl-L-methionine <=> Cobalt-precorrin 7 + S-Adenosyl-L-homocysteine + CO2 (R07774, EC 2.1.1.196). Catalysed by precorrin-6B C5,15-methyltransferase / cobalt-precorrin-6B C5,C15-methyltransferase: DND132_2033.
(11) Cobalt-precorrin 7 <=> Cobalt-precorrin 8. Cobalt-precorrin 7 + S-Adenosyl-L-methionine <=> Cobalt-precorrin 8 + S-Adenosyl-L-homocysteine (R07775, EC 2.1.1.289). Catalysed by precorrin-6B C5,15-methyltransferase / cobalt-precorrin-6B C5,C15-methyltransferase: DND132_2033.
(12) Cobalt-precorrin 8 <=> Cobyrinate (R05814, EC 5.4.99.60). Catalysed by precorrin-8X/cobalt-precorrin-8 methylmutase: DND132_0122.
(13) Cobyrinate <=> Cob(II)yrinate a,c diamide. Cobyrinate + 2 L-Glutamine + 2 ATP + 2 H2O <=> Cob(II)yrinate a,c diamide + 2 L-Glutamate + 2 ADP + 2 Orthophosphate (R05815, EC 6.3.5.11). Catalysed by cobyrinic acid a,c-diamide synthase: DND132_2058, DND132_2812.

Reaction sequence 39 (genes listed for only part of it):
(1) 5-Phospho-alpha-D-ribose 1-diphosphate + L-Glutamine <=> 5-Phosphoribosylamine. 5-Phosphoribosylamine + Diphosphate + L-Glutamate <=> L-Glutamine + 5-Phospho-alpha-D-ribose 1-diphosphate + H2O (R01072, EC 2.4.2.14). Catalysed by amidophosphoribosyltransferase: DND132_0935.
(2) 5-Phosphoribosylamine <=> 5'-Phosphoribosylglycinamide. ATP + 5-Phosphoribosylamine + Glycine <=> ADP + Orthophosphate + 5'-Phosphoribosylglycinamide (R04144, EC 6.3.4.13). Catalysed by phosphoribosylamine---glycine ligase: DND132_2325.
(3) 5'-Phosphoribosylglycinamide <=> 5'-Phosphoribosyl-N-formylglycinamide. 10-Formyltetrahydrofolate + 5'-Phosphoribosylglycinamide <=> Tetrahydrofolate + 5'-Phosphoribosyl-N-formylglycinamide (R04325, EC 2.1.2.2). Catalysed by phosphoribosylglycinamide formyltransferase 1: DND132_2046. Alternatively: Formate + ATP + 5'-Phosphoribosylglycinamide <=> ADP + Orthophosphate + 5'-Phosphoribosyl-N-formylglycinamide (R06974, EC 6.3.1.21). Catalysed by phosphoribosylglycinamide formyltransferase 2: DND132_1271.
(4) 5'-Phosphoribosyl-N-formylglycinamide <=> 2-(Formamido)-N1-(5'-phosphoribosyl)acetamidine. ATP + 5'-Phosphoribosyl-N-formylglycinamide + L-Glutamine + H2O <=> ADP + Orthophosphate + 2-(Formamido)-N1-(5'-phosphoribosyl)acetamidine + L-Glutamate (R04463, EC 6.3.5.3). Catalysed by phosphoribosylformylglycinamidine synthase subunit PurQ / glutaminase: DND132_0548; phosphoribosylformylglycinamidine synthase subunit PurSL: DND132_1762.
(5) 2-(Formamido)-N1-(5'-phosphoribosyl)acetamidine <=> Aminoimidazole ribotide. ATP + 2-(Formamido)-N1-(5'-phosphoribosyl)acetamidine <=> ADP + Orthophosphate + Aminoimidazole ribotide (R04208, EC 6.3.3.1). Catalysed by phosphoribosylformylglycinamidine cyclo-ligase: DND132_1610.
(6) Aminoimidazole ribotide <=> 5-Carboxyamino-1-(5-phospho-D-ribosyl)imidazole. Reaction R07404.
(7) 5-Carboxyamino-1-(5-phospho-D-ribosyl)imidazole <=> 1-(5-Phospho-D-ribosyl)-5-amino-4-imidazolecarboxylate (R07405, EC 5.4.99.18). Catalysed by 5-(carboxyamino)imidazole ribonucleotide mutase: DND132_2324.
(8) 1-(5-Phospho-D-ribosyl)-5-amino-4-imidazolecarboxylate <=> 1-(5'-Phosphoribosyl)-5-amino-4-(N-succinocarboxamide)-imidazole. ATP + 1-(5-Phospho-D-ribosyl)-5-amino-4-imidazolecarboxylate + L-Aspartate <=> ADP + Orthophosphate + 1-(5'-Phosphoribosyl)-5-amino-4-(N-succinocarboxamide)-imidazole (R04591, EC 6.3.2.6). Catalysed by phosphoribosylaminoimidazole-succinocarboxamide synthase: DND132_0904.
(9) 1-(5'-Phosphoribosyl)-5-amino-4-(N-succinocarboxamide)-imidazole <=> 1-(5'-Phosphoribosyl)-5-amino-4-imidazolecarboxamide. 1-(5'-Phosphoribosyl)-5-amino-4-(N-succinocarboxamide)-imidazole <=> Fumarate + 1-(5'-Phosphoribosyl)-5-amino-4-imidazolecarboxamide (R04559, EC 4.3.2.2). Catalysed by adenylosuccinate lyase: DND132_2983.
(10) 1-(5'-Phosphoribosyl)-5-amino-4-imidazolecarboxamide <=> 1-(5'-Phosphoribosyl)-5-formamido-4-imidazolecarboxamide. 10-Formyltetrahydrofolate + 1-(5'-Phosphoribosyl)-5-amino-4-imidazolecarboxamide <=> Tetrahydrofolate + 1-(5'-Phosphoribosyl)-5-formamido-4-imidazolecarboxamide (R04560, EC 2.1.2.3). Catalysed by phosphoribosylaminoimidazolecarboxamide formyltransferase / IMP cyclohydrolase: DND132_1074.
(11) 1-(5'-Phosphoribosyl)-5-formamido-4-imidazolecarboxamide <=> IMP. IMP + H2O <=> 1-(5'-Phosphoribosyl)-5-formamido-4-imidazolecarboxamide (R01127, EC 3.5.4.10). Catalysed by phosphoribosylaminoimidazolecarboxamide formyltransferase / IMP cyclohydrolase: DND132_1074.

Reaction sequence 40 (genes listed for only part of it):
(1) Acetyl-CoA <=> Pyruvate. Reaction R01196 (DND132_0124, DND132_0574, DND132_1249, DND132_2278, DND132_0125, DND132_0573, DND132_1250, DND132_2279, DND132_0633, DND132_0992, DND132_2866), as in the alternative to steps 1-3 of reaction sequence 22. Alternatively: Reaction R10866 (DND132_0633, DND132_0992, DND132_2866), as in the alternative to steps 1-3 of reaction sequence 22.
(2) Pyruvate <=> Phosphoenolpyruvate. ATP + Pyruvate + H2O <=> AMP + Phosphoenolpyruvate + Orthophosphate (R00199, EC 2.7.9.2). Catalysed by pyruvate, water dikinase: DND132_0416, DND132_1304, DND132_1332, DND132_1373, DND132_3030.
(3) Phosphoenolpyruvate <=> Oxaloacetate. Reaction R00345.
  Alternative to steps 2-3: Pyruvate <=> Oxaloacetate. ATP + Pyruvate + HCO3- <=> ADP + Orthophosphate + Oxaloacetate (R00344, EC 6.4.1.1). Catalysed by pyruvate carboxylase: DND132_0415; pyruvate carboxylase subunit A: DND132_0569.
(4) Oxaloacetate <=> (S)-Malate. Reaction R00342.
(5) (S)-Malate <=> Fumarate. Reaction R01082 (DND132_0815, DND132_2878, DND132_0814, DND132_2877, DND132_2168), as in step 9 of reaction sequence 37.
(6) Fumarate <=> Succinate. Reaction R02164 (DND132_0817, DND132_2880, DND132_0816, DND132_2879, DND132_0818, DND132_2881), as in step 8 of reaction sequence 37.
(7) Succinate <=> Succinyl-CoA. Reaction R00405 (DND132_0410), as in step 7 of reaction sequence 37.
(8) Succinyl-CoA <=> 2-Oxoglutarate. Reaction R01197 (DND132_0124, DND132_0574, DND132_1249, DND132_2278, DND132_0125, DND132_0573, DND132_1250, DND132_2279, DND132_0123, DND132_1252, DND132_2277, DND132_0126, DND132_1251, DND132_2280), as in the alternative to steps 4-5 of reaction sequence 37.
(9) 2-Oxoglutarate <=> Isocitrate. Reaction R00267 (DND132_3248), as in step 3 of reaction sequence 6.
(10) Isocitrate <=> cis-Aconitate. Reaction R01900 (DND132_2635), as in step 2 of reaction sequence 6.
(11) cis-Aconitate <=> Citrate. Reaction R01325 (DND132_2635), as in step 2 of reaction sequence 6.
(12) Citrate <=> (3S)-Citryl-CoA. Reaction R01322.
(13) (3S)-Citryl-CoA <=> Oxaloacetate + Acetyl-CoA. Reaction R00354.

Reaction sequence 41 (genes listed for only part of it):
(1) CO2 + D-Ribulose 1,5-bisphosphate <=> 3-Phospho-D-glycerate. Reaction R00024.
(2) 3-Phospho-D-glycerate <=> 3-Phospho-D-glyceroyl phosphate. Reaction R01512 (DND132_0448), as in step 7 of reaction sequence 3.
(3) 3-Phospho-D-glyceroyl phosphate <=> D-Glyceraldehyde 3-phosphate. Reaction R01061 (DND132_0351), as in step 6 of reaction sequence 3.
(4) D-Glyceraldehyde 3-phosphate <=> Glycerone phosphate. Reaction R01015 (DND132_0449), as in step 5 of reaction sequence 3.
(5) D-Glyceraldehyde 3-phosphate + Glycerone phosphate <=> D-Fructose 1,6-bisphosphate. Reaction R01068 (DND132_1575, DND132_2151, DND132_0792, DND132_3203), as in step 4 of reaction sequence 3.
(6) D-Fructose 1,6-bisphosphate <=> D-Fructose 6-phosphate. D-Fructose 1,6-bisphosphate + H2O <=> D-Fructose 6-phosphate + Orthophosphate (R00762, EC 3.1.3.11). Catalysed by fructose-1,6-bisphosphatase II: DND132_2008; fructose-1,6-bisphosphatase I: DND132_0262.
(7) D-Fructose 6-phosphate + D-Glyceraldehyde 3-phosphate <=> D-Erythrose 4-phosphate + D-Xylulose 5-phosphate. Reaction R01067 (DND132_2007), as in step 1 of reaction sequence 15.
(8) D-Erythrose 4-phosphate + Glycerone phosphate <=> Sedoheptulose 1,7-bisphosphate. Sedoheptulose 1,7-bisphosphate <=> Glycerone phosphate + D-Erythrose 4-phosphate (R01829, EC 4.1.2.13). Catalysed by fructose-bisphosphate aldolase, class II: DND132_1575; fructose-bisphosphate aldolase, class I: DND132_2151.

Name of this pathway: Metabolic pathways - Pseudodesulfovibrio mercurii
KEGG pathway ddn01100
